One subsystem of KBase model GCF_000011545.1, a genome-scale metabolic model of Burkholderia pseudomallei K96243: 3 reactions and 3 genes.
The model file names no subsystems; reactions are grouped by the subsystem or pathway that their identifiers have in BiGG, VMH, KEGG or MetaCyc, so a group may be only a fragment of its pathway.

- 2 Geranylgeranyl diphosphate → PPi + H+ + Prephytoene diphosphate in the cytosol. Geranylgeranyl-diphosphate:geranylgeranyl-diphosphate geranylgeranyltransferase (EC 2.5.1.32, 2.5.1.99), encoded by BPSL2090 and BPSS2340 and BPSS0232.
- Prephytoene diphosphate → PPi + H+ + 15-cis-Phytoene in the cytosol. prephytoene diphosphate:geranylgeranyl-diphosphate geranylgeranyltransferase (EC 2.5.1.32), encoded by BPSL2090 and BPSS2340 and BPSS0232.
- Prephytoene diphosphate → PPi + H+ + Phytoene in the cytosol. prephytoene diphosphate:geranylgeranyl-diphosphate geranylgeranyltransferase (EC 2.5.1.32), encoded by BPSL2090 and BPSS2340 and BPSS0232.

Genes: BPSL2090, BPSS2340, BPSS0232

Subsystem: Carotenoid biosynthesis